Sulfur metabolism in Acinetobacter baumannii AB 2008 15 70
Subsystem of AGORA2 Acinetobacter baumannii AB 2008 15 70, a genome-scale metabolic model of Acinetobacter baumannii AB 2008 15 70, version 2.01. It holds 8 reactions and 12 genes.

1. Adenosine phosphosulfate reductase (Menaquinol) (APSRmq), EC 1.8.4.8
   Menaquinol 8 + Phosphoadenosine phosphosulfate → 2 proton + Menaquinone 8 + adenosine 3,5-bismonophosphate(4-) + Sulfite  (cytosol)
   Genes: 1221259.3.1037_12.peg or 1221259.3.1236_12.peg

2. AMP,sulfite:(FAD) oxidoreductase (AMPSO3OX), EC 1.8.99.2
   AMP + Flavin adenine dinucleotide oxidized + 2 proton + Sulfite ⇌ 5-adenylyl sulfate(2-) + Flavin adenine dinucleotide reduced  (cytosol)
   Genes: B755_RS0119655 and B755_RS0119650

3. sulfite reductase (NADPH2) (SULRi), EC 1.8.1.2
   5 proton + 3 Nicotinamide adenine dinucleotide phosphate - reduced + Sulfite → 3 Water + Hydrogen sulfide + 3 Nicotinamide adenine dinucleotide phosphate  (cytosol)
   Genes: 1221259.3.3692_14.peg

4. Sulfate adenyltransferase (SADT2), EC 2.7.7.4
   ATP + GTP + Water + sulfate → 5-adenylyl sulfate(2-) + GDP + hydrogenphosphate + Diphosphate  (cytosol)
   Genes: B755_RS0111595 and B755_RS0111600

5. Taurine dioxygenase (TAUDO), EC 1.14.11.17
   2-Oxoglutarate + O2 + Taurine → Aminoacetaldehyde + Carbon dioxide + proton + Sulfite + Succinate  (cytosol)
   Genes: B755_RS0102835

6. FMN-dependent monooxygenase taurine (TFMO2)
   Reduced FMN + O2 + Taurine → Aminoacetaldehyde + FMN + Water + proton + Sulfite  (cytosol)
   Genes: B755_RS0120705

7. AMP,sulfite:thioredoxin-disulfide oxidoreductase(adenosine-5-phosphosulfate-forming) (PAAMOR), EC 1.8.4.10
   Water + Phosphoadenosine phosphosulfate + Reduced thioredoxin → AMP + 2 proton + hydrogenphosphate + Sulfite + Oxidized thioredoxin  (cytosol)
   Genes: B755_RS0105550 and (B755_RS0106635 or B755_RS0105550)

8. Thioredoxin reductase (EC 1.8.1.9) (TRDRr)
   proton + Nicotinamide adenine dinucleotide phosphate - reduced + Oxidized thioredoxin ⇌ Nicotinamide adenine dinucleotide phosphate + Reduced thioredoxin  (cytosol)
   Genes: B755_RS0106915

Genes: B755_RS0119655, B755_RS0119650, 1221259.3.1037_12.peg, 1221259.3.1236_12.peg, B755_RS0105550, B755_RS0106635, B755_RS0111595, B755_RS0111600, 1221259.3.3692_14.peg, B755_RS0102835, B755_RS0120705, B755_RS0106915